A KEGG organism pathway
Organism: Heyndrickxia coagulans DSM 1 = ATCC 7050 (Prokaryotes > Bacteria > Bacilli > Heyndrickxia) (part 1 of 2)
Derived from the reference map by orthology, which does not show that the pathway is active here.

[Reaction sequence 1]
Step 1: beta-D-Glucose 6-phosphate <=> D-Glucono-1,5-lactone 6-phosphate. beta-D-Glucose 6-phosphate + NADP+ <=> D-Glucono-1,5-lactone 6-phosphate + NADPH + H+ (R02736, EC 1.1.1.363, 1.1.1.49). Catalysed by glucose-6-phosphate 1-dehydrogenase: zwf (BF29_683). Alternatively: beta-D-Glucose 6-phosphate + NAD+ <=> D-Glucono-1,5-lactone 6-phosphate + NADH + H+ (R10907, EC 1.1.1.363). Catalysed by glucose-6-phosphate 1-dehydrogenase: zwf.
Step 2: D-Glucono-1,5-lactone 6-phosphate <=> 6-Phospho-D-gluconate. D-Glucono-1,5-lactone 6-phosphate + H2O <=> 6-Phospho-D-gluconate (R02035, EC 3.1.1.31). Catalysed by 6-phosphogluconolactonase: BF29_3044.
Step 3: 6-Phospho-D-gluconate <=> D-Ribulose 5-phosphate. 6-Phospho-D-gluconate + NADP+ <=> D-Ribulose 5-phosphate + CO2 + NADPH + H+ (R01528, EC 1.1.1.44). Catalysed by 6-phosphogluconate dehydrogenase: gnd (BF29_2679), gnd (BF29_499). Alternatively: 6-Phospho-D-gluconate + NAD+ <=> D-Ribulose 5-phosphate + CO2 + NADH + H+ (R10221, EC 1.1.1.343). Catalysed by 6-phosphogluconate dehydrogenase: gnd.
Step 4: D-Ribulose 5-phosphate <=> D-Xylulose 5-phosphate (R01529, EC 5.1.3.1). Catalysed by ribulose-phosphate 3-epimerase: rpe (BF29_118).
Step 5: From the product of step 3: D-Ribulose 5-phosphate <=> D-Ribose 5-phosphate. D-Ribose 5-phosphate <=> D-Ribulose 5-phosphate (R01056, EC 5.3.1.6). Catalysed by ribose 5-phosphate isomerase A: rpiA (BF29_514); ribose 5-phosphate isomerase B: rpiB (BF29_2052).
Step 6: D-Ribose 5-phosphate + D-Xylulose 5-phosphate <=> Sedoheptulose 7-phosphate + D-Glyceraldehyde 3-phosphate. Sedoheptulose 7-phosphate + D-Glyceraldehyde 3-phosphate <=> D-Ribose 5-phosphate + D-Xylulose 5-phosphate (R01641, EC 2.2.1.1). Catalysed by transketolase: tkt (BF29_547).
Step 7: Sedoheptulose 7-phosphate + D-Glyceraldehyde 3-phosphate <=> D-Erythrose 4-phosphate + D-Fructose 6-phosphate (R08575, EC 2.2.1.2). Catalysed by transaldolase: fsa (BF29_2077).
Step 8: D-Erythrose 4-phosphate + D-Xylulose 5-phosphate <=> D-Fructose 6-phosphate + D-Glyceraldehyde 3-phosphate. D-Fructose 6-phosphate + D-Glyceraldehyde 3-phosphate <=> D-Erythrose 4-phosphate + D-Xylulose 5-phosphate (R01067, EC 2.2.1.1). Catalysed by transketolase: tkt.
Step 9: D-Fructose 6-phosphate <=> alpha-D-Glucose 6-phosphate. alpha-D-Glucose 6-phosphate <=> D-Fructose 6-phosphate (R13199, EC 5.3.1.9). Catalysed by glucose-6-phosphate isomerase: pgi (BF29_1240).
Step 10: alpha-D-Glucose 6-phosphate <=> beta-D-Glucose 6-phosphate (R02739, EC 5.3.1.9). Catalysed by glucose-6-phosphate isomerase: pgi.

[Reaction sequence 2 (genes listed for only part of it)]
Step 1: Oxaloacetate + Propanoyl-CoA <=> 2-Methylcitrate. 2-Methylcitrate + CoA <=> Propanoyl-CoA + Oxaloacetate + H2O (R00931, EC 2.3.3.5). Catalysed by 2-methylcitrate synthase: citZ (BF29_1041).
Step 2: 2-Methylcitrate <=> 2-Methyl-trans-aconitate. Reaction R11263. No gene is listed for this step.
Step 3: 2-Methyl-trans-aconitate <=> (Z)-But-2-ene-1,2,3-tricarboxylate. Reaction R11264. No gene is listed for this step.
  Alternative to steps 2-3: 2-Methylcitrate <=> (Z)-But-2-ene-1,2,3-tricarboxylate. 2-Methylcitrate <=> (Z)-But-2-ene-1,2,3-tricarboxylate + H2O (R04424, EC 4.2.1.79). Catalysed by 2-methylcitrate dehydratase: prpD (BF29_3053).
Step 4: (Z)-But-2-ene-1,2,3-tricarboxylate <=> (2S,3R)-3-Hydroxybutane-1,2,3-tricarboxylate. (2S,3R)-3-Hydroxybutane-1,2,3-tricarboxylate <=> (Z)-But-2-ene-1,2,3-tricarboxylate + H2O (R04425, EC 4.2.1.99). Catalysed by aconitate hydratase A / 2-methylisocitrate dehydratase: acnA (BF29_367).
Step 5: (2S,3R)-3-Hydroxybutane-1,2,3-tricarboxylate <=> Succinate. (2S,3R)-3-Hydroxybutane-1,2,3-tricarboxylate <=> Pyruvate + Succinate (R00409, EC 4.1.3.30). Catalysed by isocitrate/methylisocitrate lyase: aceA (BF29_1841); methylisocitrate lyase: prpB (BF29_3054).
Step 6: Succinate <=> Fumarate. Quinone + Succinate <=> Hydroquinone + Fumarate (R02164, EC 1.3.5.1). Catalysed by succinate dehydrogenase flavoprotein subunit: sdhA (BF29_988); succinate dehydrogenase iron-sulfur subunit: BF29_987; succinate dehydrogenase cytochrome b subunit: sdhC (BF29_989).
Step 7: Fumarate <=> (S)-Malate. (S)-Malate <=> Fumarate + H2O (R01082, EC 4.2.1.2). Catalysed by fumarate hydratase, class II: fumC (BF29_3273).
Step 8: (S)-Malate <=> Oxaloacetate. (S)-Malate + NAD+ <=> Oxaloacetate + NADH + H+ (R00342, EC 1.1.1.37). Catalysed by malate dehydrogenase: mdh (BF29_1039). Alternatively: (S)-Malate + Quinone <=> Oxaloacetate + Hydroquinone (R00361, EC 1.1.5.4). Catalysed by malate dehydrogenase (quinone): mqo (BF29_2216).

[Reaction sequence 3]
Step 1: D-Galacturonate <=> D-Tagaturonate (R01983, EC 5.3.1.12). Catalysed by glucuronate isomerase: BF29_1335.
Step 2: D-Tagaturonate <=> D-Altronate. D-Altronate + NAD+ <=> D-Tagaturonate + NADH + H+ (R02555, EC 1.1.1.58). Catalysed by tagaturonate reductase: BF29_1337.
Step 3: D-Altronate <=> 2-Dehydro-3-deoxy-D-gluconate. D-Altronate <=> 2-Dehydro-3-deoxy-D-gluconate + H2O (R01540, EC 4.2.1.7). Catalysed by altronate hydrolase: BF29_1336.
Step 4: 2-Dehydro-3-deoxy-D-gluconate <=> 2-Dehydro-3-deoxy-6-phospho-D-gluconate. ATP + 2-Dehydro-3-deoxy-D-gluconate <=> ADP + 2-Dehydro-3-deoxy-6-phospho-D-gluconate (R01541, EC 2.7.1.45). Catalysed by 2-dehydro-3-deoxygluconokinase: BF29_1331, BF29_1338.
Step 5: 2-Dehydro-3-deoxy-6-phospho-D-gluconate <=> Pyruvate + D-Glyceraldehyde 3-phosphate. 2-Dehydro-3-deoxy-6-phospho-D-gluconate <=> D-Glyceraldehyde 3-phosphate + Pyruvate (R05605, EC 4.1.2.14). Catalysed by 2-dehydro-3-deoxyphosphogluconate aldolase / (4S)-4-hydroxy-2-oxoglutarate aldolase: eda (BF29_1339).

[Reaction sequence 4]
Step 1: Sulfate <=> Adenylyl sulfate. ATP + Sulfate <=> Diphosphate + Adenylyl sulfate (R00529, EC 2.7.7.4). Catalysed by sulfate adenylyltransferase: sat (BF29_2451).
Step 2: Adenylyl sulfate <=> 3'-Phosphoadenylyl sulfate. ATP + Adenylyl sulfate <=> ADP + 3'-Phosphoadenylyl sulfate (R00509, EC 2.7.1.25). Catalysed by adenylylsulfate kinase: cysC (BF29_2452).
Step 3: 3'-Phosphoadenylyl sulfate <=> Sulfite. Thioredoxin + 3'-Phosphoadenylyl sulfate <=> Thioredoxin disulfide + Sulfite + Adenosine 3',5'-bisphosphate (R02021, EC 1.8.4.8). Catalysed by phosphoadenosine phosphosulfate reductase: BF29_2522, BF29_2599, BF29_2735.
Step 4: Sulfite <=> Hydrogen sulfide. Hydrogen sulfide + 3 NADP+ + 3 H2O <=> Sulfite + 3 NADPH + 3 H+ (R00858, EC 1.8.1.2). Catalysed by sulfite reductase (NADPH) flavoprotein alpha-component: BF29_416; sulfite reductase (NADPH) hemoprotein beta-component: cysI (BF29_417).

[Reaction sequence 5]
Step 1: Acetyl-CoA <=> Acetyl phosphate. Acetyl-CoA + Orthophosphate <=> CoA + Acetyl phosphate (R00230, EC 2.3.1.8). Catalysed by phosphate acetyltransferase: pta (BF29_2110).
Step 2: Acetyl phosphate <=> Acetate. ATP + Acetate <=> ADP + Acetyl phosphate (R00315, EC 2.7.2.1). Catalysed by acetate kinase: ackA (BF29_1060), ackA (BF29_3415).

[Reaction sequence 6 (genes listed for only part of it)]
Step 1: CO2 + D-Ribulose 1,5-bisphosphate <=> 3-Phospho-D-glycerate. Reaction R00024. No gene is listed for this step.
Step 2: 3-Phospho-D-glycerate <=> 3-Phospho-D-glyceroyl phosphate. ATP + 3-Phospho-D-glycerate <=> ADP + 3-Phospho-D-glyceroyl phosphate (R01512, EC 2.7.2.3). Catalysed by phosphoglycerate kinase: pgk (BF29_1365).
Step 3: 3-Phospho-D-glyceroyl phosphate <=> D-Glyceraldehyde 3-phosphate. D-Glyceraldehyde 3-phosphate + Orthophosphate + NAD+ <=> 3-Phospho-D-glyceroyl phosphate + NADH + H+ (R01061, EC 1.2.1.12, 1.2.1.59). Catalysed by glyceraldehyde 3-phosphate dehydrogenase (phosphorylating): gap (BF29_1366); glyceraldehyde-3-phosphate dehydrogenase (NAD(P)+) (phosphorylating): gap (BF29_1033). Alternatively: D-Glyceraldehyde 3-phosphate + Orthophosphate + NADP+ <=> 3-Phospho-D-glyceroyl phosphate + NADPH + H+ (R01063, EC 1.2.1.59). Catalysed by glyceraldehyde-3-phosphate dehydrogenase (NAD(P)+) (phosphorylating): gap.
Step 4: D-Glyceraldehyde 3-phosphate <=> Glycerone phosphate (R01015, EC 5.3.1.1). Catalysed by triosephosphate isomerase (TIM): tpiA (BF29_1364).
Step 5: D-Glyceraldehyde 3-phosphate + Glycerone phosphate <=> D-Fructose 1,6-bisphosphate. D-Fructose 1,6-bisphosphate <=> Glycerone phosphate + D-Glyceraldehyde 3-phosphate (R01068, EC 4.1.2.13). Catalysed by fructose-bisphosphate aldolase, class I: fda (BF29_1685); fructose-bisphosphate aldolase, class II: fba (BF29_2078).
Step 6: D-Fructose 1,6-bisphosphate <=> D-Fructose 6-phosphate. D-Fructose 1,6-bisphosphate + H2O <=> D-Fructose 6-phosphate + Orthophosphate (R00762, EC 3.1.3.11). Catalysed by fructose-1,6-bisphosphatase II: glpX (BF29_2075).
Step 7: D-Fructose 6-phosphate + D-Glyceraldehyde 3-phosphate <=> D-Erythrose 4-phosphate + D-Xylulose 5-phosphate. Reaction R01067 (tkt), as in step 8 of reaction sequence 1.
Step 8: D-Erythrose 4-phosphate + Glycerone phosphate <=> Sedoheptulose 1,7-bisphosphate. Sedoheptulose 1,7-bisphosphate <=> Glycerone phosphate + D-Erythrose 4-phosphate (R01829, EC 4.1.2.13). Catalysed by fructose-bisphosphate aldolase, class I: fda; fructose-bisphosphate aldolase, class II: fba.
Step 9: From the product of step 7: D-Erythrose 4-phosphate + D-Fructose 6-phosphate <=> Sedoheptulose 7-phosphate + D-Glyceraldehyde 3-phosphate. Reaction R08575 (fsa), as in step 7 of reaction sequence 1.
Step 10: From the product of step 8: Sedoheptulose 1,7-bisphosphate <=> Sedoheptulose 7-phosphate. Reaction R01845. No gene is listed for this step.
Step 11: Sedoheptulose 7-phosphate + D-Glyceraldehyde 3-phosphate <=> D-Ribose 5-phosphate + D-Xylulose 5-phosphate. Reaction R01641 (tkt), as in step 6 of reaction sequence 1.
Step 12: D-Ribose 5-phosphate <=> D-Ribulose 5-phosphate. Reaction R01056 (rpiA, rpiB), as in step 5 of reaction sequence 1.
Step 13: From the product of step 11: D-Xylulose 5-phosphate <=> D-Ribulose 5-phosphate. Reaction R01529 (rpe), as in step 4 of reaction sequence 1.
Step 14: D-Ribulose 5-phosphate <=> D-Ribulose 1,5-bisphosphate. Reaction R01523. No gene is listed for this step.

[Reaction sequence 7 (genes listed for only part of it)]
Step 1: Acetyl-CoA <=> Pyruvate. Reaction R01196 or R10866. No gene is listed for this step.
Step 2: Pyruvate <=> Phosphoenolpyruvate. ATP + Pyruvate + Orthophosphate <=> AMP + Phosphoenolpyruvate + Diphosphate (R00206, EC 2.7.9.1). Catalysed by pyruvate, orthophosphate dikinase: ppdK (BF29_381).
Step 3: Phosphoenolpyruvate <=> Oxaloacetate. Orthophosphate + Oxaloacetate <=> H2O + Phosphoenolpyruvate + CO2 (R00345, EC 4.1.1.31). Catalysed by phosphoenolpyruvate carboxylase: BF29_3036.
Step 4: Oxaloacetate <=> (S)-Malate. Reaction R00342 (mdh), as in step 8 of reaction sequence 2.
Step 5: (S)-Malate <=> Fumarate. Reaction R01082 (fumC), as in step 7 of reaction sequence 2.
Step 6: Fumarate <=> Succinate. Reaction R02164 (sdhA, BF29_987, sdhC), as in step 6 of reaction sequence 2.
Step 7: Succinate <=> Succinyl-CoA. ATP + Succinate + CoA <=> ADP + Orthophosphate + Succinyl-CoA (R00405, EC 6.2.1.5). Catalysed by succinyl-CoA synthetase alpha subunit: sucD (BF29_149); succinyl-CoA synthetase beta subunit: sucC (BF29_148).
Step 8: Succinyl-CoA <=> 2-Oxoglutarate. Reaction R01197. No gene is listed for this step.
Step 9: 2-Oxoglutarate <=> Isocitrate. Isocitrate + NADP+ <=> 2-Oxoglutarate + CO2 + NADPH + H+ (R00267, EC 1.1.1.42). Catalysed by isocitrate dehydrogenase: icd (BF29_1040).
Step 10: Isocitrate <=> cis-Aconitate. Isocitrate <=> cis-Aconitate + H2O (R01900, EC 4.2.1.3). Catalysed by aconitate hydratase A / 2-methylisocitrate dehydratase: acnA.
Step 11: cis-Aconitate <=> Citrate. Citrate <=> cis-Aconitate + H2O (R01325, EC 4.2.1.3). Catalysed by aconitate hydratase A / 2-methylisocitrate dehydratase: acnA.
Step 12: Citrate <=> (3S)-Citryl-CoA. Reaction R01322. No gene is listed for this step.
Step 13: (3S)-Citryl-CoA <=> Oxaloacetate + Acetyl-CoA. Reaction R00354. No gene is listed for this step.

[Reaction sequence 8 (genes listed for only part of it)]
Step 1: Phosphoenolpyruvate <=> (2R)-O-Phospho-3-sulfolactate. (2R)-O-Phospho-3-sulfolactate <=> Sulfite + Phosphoenolpyruvate (R07476, EC 4.4.1.19). Catalysed by phosphosulfolactate synthase: yitD (BF29_414).
Step 2: (2R)-O-Phospho-3-sulfolactate <=> (2R)-3-Sulfolactate. (2R)-O-Phospho-3-sulfolactate + H2O <=> (2R)-3-Sulfolactate + Orthophosphate (R05789, EC 3.1.3.71). Catalysed by 2-phosphosulfolactate phosphatase: BF29_415.
Step 3: (2R)-3-Sulfolactate <=> 3-Sulfopyruvate. (2R)-3-Sulfolactate + NAD+ <=> 3-Sulfopyruvate + NADH + H+ (R07136, EC 1.1.1.37). Catalysed by malate dehydrogenase: mdh.
Step 4: 3-Sulfopyruvate <=> Sulfoacetaldehyde. Reaction R05774. No gene is listed for this step.
Step 5: Sulfoacetaldehyde <=> Coenzyme M. Reaction R09153. No gene is listed for this step.

[Reaction sequence 9 (genes listed for only part of it)]
Step 1: D-Ribulose 5-phosphate + Formaldehyde <=> D-arabino-Hex-3-ulose 6-phosphate. Reaction R05338. No gene is listed for this step.
Step 2: D-arabino-Hex-3-ulose 6-phosphate <=> D-Fructose 6-phosphate (R05339, EC 5.3.1.27). Catalysed by 6-phospho-3-hexuloisomerase: hxlB (BF29_2768), BF29_3094.
Step 3: D-Fructose 6-phosphate <=> D-Fructose 1,6-bisphosphate. ATP + D-Fructose 6-phosphate <=> ADP + D-Fructose 1,6-bisphosphate (R00756, EC 2.7.1.11). Catalysed by 6-phosphofructokinase 1: pfkA (BF29_1045).
Step 4: D-Fructose 1,6-bisphosphate <=> D-Glyceraldehyde 3-phosphate. Reaction R01068 (fda, fba), as in step 5 of reaction sequence 6.

[Further reactions]
  Acetyl-CoA <=> Malonyl-CoA. ATP + Acetyl-CoA + HCO3- <=> ADP + Orthophosphate + Malonyl-CoA (R00742, EC 6.4.1.2). Catalysed by acetyl-CoA carboxylase, biotin carboxylase subunit: accC (BF29_712); acetyl-CoA carboxylase carboxyl transferase subunit alpha: accA (BF29_1046); acetyl-CoA carboxylase carboxyl transferase subunit beta: accD (BF29_1047); acetyl-CoA carboxylase biotin carboxyl carrier protein: accB (BF29_713).
  Propenoyl-CoA <=> Propanoyl-CoA. Propanoyl-CoA + NADP+ <=> Propenoyl-CoA + NADPH + H+ (R00919, EC 1.3.1.-). Catalysed by acrylyl-CoA reductase (NADPH): BF29_3019.
  Crotonoyl-CoA <=> (S)-3-Hydroxybutanoyl-CoA. (S)-3-Hydroxybutanoyl-CoA <=> Crotonoyl-CoA + H2O (R03026, EC 4.2.1.17). Catalysed by enoyl-CoA hydratase: BF29_996.
  (S)-3-Hydroxybutanoyl-CoA <=> Acetoacetyl-CoA. (S)-3-Hydroxybutanoyl-CoA + NAD+ <=> Acetoacetyl-CoA + NADH + H+ (R01975, EC 1.1.1.35). Catalysed by 3-hydroxyacyl-CoA dehydrogenase: BF29_1307.
  Acetoacetyl-CoA <=> Acetyl-CoA. 2 Acetyl-CoA <=> CoA + Acetoacetyl-CoA (R00238, EC 2.3.1.16, 2.3.1.9). Catalysed by acetyl-CoA C-acetyltransferase: BF29_2095, thlA (BF29_2666); acetyl-CoA acyltransferase: BF29_1306, BF29_435.
  2-Hydroxymuconate <=> gamma-Oxalocrotonate (R03966, EC 5.3.2.6). Catalysed by 4-oxalocrotonate tautomerase: BF29_2104.
  Acetaldehyde <=> Acetyl-CoA. Acetaldehyde + CoA + NAD+ <=> Acetyl-CoA + NADH + H+ (R00228, EC 1.2.1.10). Catalysed by acetaldehyde dehydrogenase / alcohol dehydrogenase: BF29_3073.
  2-Hydroxy-5-methyl-cis,cis-muconate <=> 2-Oxo-5-methyl-cis-muconate (R05389, EC 5.3.2.6). Catalysed by 4-oxalocrotonate tautomerase: BF29_2104.
  Oxaloacetate + Acetyl-CoA <=> Citrate. Citrate + CoA <=> Acetyl-CoA + H2O + Oxaloacetate (R00351, EC 2.3.3.1, 2.3.3.5). Catalysed by citrate synthase: mmgD (BF29_3052); 2-methylcitrate synthase: citZ.
  Isocitrate <=> Oxalosuccinate. Isocitrate + NADP+ <=> Oxalosuccinate + NADPH + H+ (R01899, EC 1.1.1.42). Catalysed by isocitrate dehydrogenase: icd.
  Oxalosuccinate <=> 2-Oxoglutarate. Oxalosuccinate <=> 2-Oxoglutarate + CO2 (R00268, EC 1.1.1.42). Catalysed by isocitrate dehydrogenase: icd.
  2-Oxoglutarate <=> L-Glutamate. L-Glutamate + NADP+ + H2O <=> 2-Oxoglutarate + Ammonia + NADPH + H+ (R00248, EC 1.4.1.13). Catalysed by glutamate synthase (NADPH) large chain: BF29_1476; glutamate synthase (NADPH) small chain: gltD (BF29_1478).
  5-Aminopentanoate <=> 5-Oxopentanoate. 5-Aminopentanoate + 2-Oxoglutarate <=> 5-Oxopentanoate + L-Glutamate (R02274, EC 2.6.1.48). Catalysed by 4-aminobutyrate aminotransferase / (S)-3-amino-2-methylpropionate transaminase / 5-aminovalerate transaminase: gabT (BF29_1640).
  5-Oxopentanoate <=> Glutarate. 5-Oxopentanoate + NAD+ + H2O <=> Glutarate + NADH + H+ (R02401, EC 1.2.1.20). Catalysed by succinate-semialdehyde dehydrogenase / glutarate-semialdehyde dehydrogenase: BF29_2729.
  Glycine <=> L-Serine. 5,10-Methylenetetrahydrofolate + Glycine + H2O <=> Tetrahydrofolate + L-Serine (R00945, EC 2.1.2.1). Catalysed by glycine hydroxymethyltransferase: BF29_2049.
  Hydroxypyruvate <=> D-Glycerate. D-Glycerate + NAD+ <=> Hydroxypyruvate + NADH + H+ (R01388, EC 1.1.1.81). Catalysed by glyoxylate/hydroxypyruvate/2-ketogluconate reductase: ghrB (BF29_2669).
  D-Glycerate <=> 2-Phospho-D-glycerate. D-Glycerate + ATP <=> 2-Phospho-D-glycerate + ADP (R08572, EC 2.7.1.165). Catalysed by glycerate 2-kinase: BF29_1720.
  2-Phospho-D-glycerate <=> Phosphoenolpyruvate. 2-Phospho-D-glycerate <=> Phosphoenolpyruvate + H2O (R00658, EC 4.2.1.11). Catalysed by enolase 1/2/3: eno (BF29_1361).
  2-(1,2-Epoxy-1,2-dihydrophenyl)acetyl-CoA <=> 2-Oxepin-2(3H)-ylideneacetyl-CoA (R09837, EC 5.3.3.18). Catalysed by 2-(1,2-epoxy-1,2-dihydrophenyl)acetyl-CoA isomerase: BF29_3285.
  3-Oxo-5,6-dehydrosuberyl-CoA <=> 5-Carboxy-2-pentenoyl-CoA. 3-Oxo-5,6-dehydrosuberyl-CoA + CoA <=> 5-Carboxy-2-pentenoyl-CoA + Acetyl-CoA (R09839, EC 2.3.1.223). Catalysed by 2-(1,2-epoxy-1,2-dihydrophenyl)acetyl-CoA isomerase: BF29_3285.
  (3S)-3-Hydroxyadipyl-CoA <=> 3-Oxoadipyl-CoA. (3S)-3-Hydroxyadipyl-CoA + NAD+ <=> 3-Oxoadipyl-CoA + NADH + H+ (R06941, EC 1.1.1.157). Catalysed by 3-hydroxybutyryl-CoA dehydrogenase: BF29_3106.
  3-Oxoadipyl-CoA <=> Succinyl-CoA. Succinyl-CoA + Acetyl-CoA <=> CoA + 3-Oxoadipyl-CoA (R00829, EC 2.3.1.16). Catalysed by acetyl-CoA acyltransferase: BF29_1306, BF29_435.
  Acetate <=> Acetyl-CoA. ATP + Acetate + CoA <=> AMP + Diphosphate + Acetyl-CoA (R00235, EC 6.2.1.1). Catalysed by acetyl-CoA synthetase: BF29_1067, BF29_1097.
  Formate + Tetrahydrofolate <=> 10-Formyltetrahydrofolate. Tetrahydrofolate + Formate + ATP <=> ADP + Orthophosphate + 10-Formyltetrahydrofolate (R00943, EC 6.3.4.3). Catalysed by formate--tetrahydrofolate ligase: BF29_262.
  10-Formyltetrahydrofolate <=> 5,10-Methenyltetrahydrofolate. 5,10-Methenyltetrahydrofolate + H2O <=> 10-Formyltetrahydrofolate + H+ (R01655, EC 3.5.4.9). Catalysed by methylenetetrahydrofolate dehydrogenase (NADP+) / methenyltetrahydrofolate cyclohydrolase: BF29_709.
  5,10-Methenyltetrahydrofolate <=> 5,10-Methylenetetrahydrofolate. 5,10-Methylenetetrahydrofolate + NADP+ <=> 5,10-Methenyltetrahydrofolate + NADPH (R01220, EC 1.5.1.5). Catalysed by methylenetetrahydrofolate dehydrogenase (NADP+) / methenyltetrahydrofolate cyclohydrolase: BF29_709.
  5,10-Methylenetetrahydrofolate <=> 5-Methyltetrahydrofolate. 5-Methyltetrahydrofolate + NAD+ <=> 5,10-Methylenetetrahydrofolate + NADH + H+ (R07168, EC 1.5.1.54). Catalysed by methionine synthase / methylenetetrahydrofolate reductase (NADH): BF29_2838.
  L-Aspartate <=> 4-Phospho-L-aspartate. ATP + L-Aspartate <=> ADP + 4-Phospho-L-aspartate (R00480, EC 2.7.2.4). Catalysed by aspartate kinase: BF29_217, BF29_991.
  4-Phospho-L-aspartate <=> L-Aspartate 4-semialdehyde. L-Aspartate 4-semialdehyde + Orthophosphate + NADP+ <=> 4-Phospho-L-aspartate + NADPH + H+ (R02291, EC 1.2.1.11). Catalysed by aspartate-semialdehyde dehydrogenase: asd (BF29_216).
  Oxaloacetate <=> Phosphoenolpyruvate. ATP + Oxaloacetate <=> ADP + Phosphoenolpyruvate + CO2 (R00341, EC 4.1.1.49). Catalysed by phosphoenolpyruvate carboxykinase (ATP): pckA (BF29_1141).
  Thiosulfate <=> Tetrathionate. 2 Thiosulfate + Decylubiquinone <=> Tetrathionate + Decylubiquinol (R07177, EC 1.8.5.2). Catalysed by thiosulfate dehydrogenase (quinone) large subunit: BF29_1617.
  Acetaldehyde <=> Acetate. Acetaldehyde + NAD+ + H2O <=> Acetate + NADH + H+ (R00710, EC 1.2.1.3). Catalysed by aldehyde dehydrogenase (NAD+): BF29_303.

The pathway described above: Microbial metabolism in diverse environments - Heyndrickxia coagulans DSM 1 = ATCC 7050
KEGG pathway bcoa01120
Class: Pathway map
